160490.10 (emmamglass/Bacterial_Pathogens_GENRE_Database): Pentose and glucuronate interconversions
Organism: Streptococcus pyogenes M1 GAS
5 reactions and 7 genes.
The model file names no subsystems; reactions are grouped by the subsystem or pathway that their identifiers have in BiGG, VMH, KEGG or MetaCyc, so a group may be only a fragment of its pathway.
The model names genes by KEGG entries, such as spy:SPy_0177. These are probably homologs, not this organism's own genes.

reaction | equation | compartment | EC | gene rule | PMID
3-dehydro-L-gulonate-6-phosphate carboxy-lyase | 3-keto-L-gulonate-6-phosphate + H+ → L-Xylulose 5-phosphate + CO2 | cytosol | 4.1.1.85 | spy:SPy_0177 | -
Ribulose Phosphate 3 Epimerase | L-ribulose-5-phosphate ⇌ L-Xylulose 5-phosphate | cytosol | 5.-.-.-, 5.1.3.1, 5.1.3.22 | spy:SPy_0178 or sula:BFU36_07145 | -
L-ribulose-5-phosphate 4-epimerase | L-ribulose-5-phosphate ⇌ D-Xylulose5-phosphate | cytosol | 5.1.3.4 | spy:SPy_0179 | -
2-Dehydro-3-deoxy-D-gluconate:NAD+ 5-oxidoreductase | NAD + 2-keto-3-deoxygluconate ⇌ 2,5-Diketo-3-deoxy-D-gluconate + NADH + H+ | cytosol | 1.1.1.125, 1.1.1.127 | saga:M5M_08075 | -
GALU | UTP + Glucose-1-phosphate ⇌ PPi + UDP-glucose | cytosol | 2.7.7.9 | spy:SPy_0224 or spy:SPy_2202 | -

Genes: spy:SPy_0177, spy:SPy_0179, saga:M5M_08075, spy:SPy_0178, sula:BFU36_07145, spy:SPy_0224, spy:SPy_2202